Generated by homology with MetaCyc database (JunGeng/Microbiota-D3): urea cycle
Organism: Streptococcus sp. M143
3 reactions and 3 genes.

reaction | equation | compartment | EC | gene rule | PMID
ORNCARBAMTRANSFER-RXN: L-ornithine carbamoyltransferase;ornithine carbamoyltransferase, catabolic | carbamoyl phosphate + L-ornithine <=> L-citrulline + H+ + phosphate | system | 2.1.3.3 | WP_000149840.1 | -
ARGSUCCINSYN-RXN: arginosuccinate synthetase;argininosuccinate synthase | ATP + L-aspartate + L-citrulline => AMP + L-arginino-succinate + diphosphate + H+ | system | 6.3.4.5 | WP_000031900.1 | -
ARGSUCCINLYA-RXN: argininosuccinate lyase;argininosuccinase | L-arginino-succinate <=> L-arginine + fumarate | system | 4.3.2.1 | WP_000042242.1 | -

Genes: WP_000031900.1, WP_000042242.1, WP_000149840.1